One subsystem of AGORA2 Enterobacter cloacae subsp cloacae GS1, a genome-scale metabolic model of Enterobacter cloacae subsp cloacae GS1, version 2.01: 10 reactions and 13 genes.

- L-Aspartate 4-semialdehyde + Pyruvate ⇌ 4-hydroxy-tetrahydrodipicolinate + H2O + H+ in the cytosol. 4-hydroxy-tetrahydrodipicolinate synthase, encoded by 1177927.3.2789.peg.
- 4-hydroxy-tetrahydrodipicolinate + H+ + NADH ⇌ H2O + NAD+ + 2,3,4,5-Tetrahydrodipicolinate in the cytosol. 4-hydroxy-tetrahydrodipicolinate reductase, encoded by 1177927.3.294.peg.
- H2O + H+ + 2,3,4,5-Tetrahydrodipicolinate → L-2-Amino-6-oxopimelate in the cytosol. 2,3,4,5-Tetrahydrodipicolinate conversion to L-2-Amino-6-oxopimelate (spontaneous), no gene assigned.
- H2O + Succinyl-CoA + 2,3,4,5-Tetrahydrodipicolinate → CoA + N-Succinyl-2-L-amino-6-oxoheptanedioate in the cytosol. tetrahydrodipicolinate succinylase (EC 2.3.1.117), encoded by 1177927.3.172.peg. MetaNetX MNXR5036.
- 2-Oxoglutarate + N-Succinyl-LL-2,6-diaminoheptanedioate ⇌ L-glutamate + N-Succinyl-2-L-amino-6-oxoheptanedioate in the cytosol. succinyldiaminopimelate transaminase (EC 2.6.1.17), encoded by 1177927.3.3493_8.peg. MetaNetX MNXR32377.
- H2O + N6-Acetyl-LL-2,6-diaminoheptanedioate ⇌ LL-2,6-Diaminoheptanedioate + Acetate in the cytosol. N-acetyl-L,L-diaminopimelate deacetylase (EC 3.5.1.47), encoded by 1177927.3.2972_17.peg or 1177927.3.2973_17.peg. MetaNetX MNXR6536.
- meso-2,6-Diaminoheptanedioate + H+ → CO2 + L-lysine in the cytosol. diaminopimelate decarboxylase (EC 4.1.1.20), encoded by 1177927.3.2067_21.peg or 1177927.3.2959_22.peg or 1177927.3.2960_22.peg or 1177927.3.4419_21.peg. MetaNetX MNXR1430.
- L-lysine ⇌ (3S)-3,6-Diaminohexanoate in the cytosol. Lysine 2,3-aminomutase (EC 5.4.3.2), encoded by PGS1_00085. MetaNetX MNXR3345.
- H+ + L-lysine → 1,5-Diaminopentane + CO2 in the cytosol. lysine decarboxylase (EC 4.1.1.18), encoded by PGS1_00782. MetaNetX MNXR3346.
- H2O + N-Succinyl-LL-2,6-diaminoheptanedioate → LL-2,6-Diaminoheptanedioate + Succinate in the cytosol. succinyl-diaminopimelate desuccinylase (EC 3.5.1.18), encoded by 1177927.3.4594.peg. MetaNetX MNXR4792.

Genes: 1177927.3.294.peg, 1177927.3.2789.peg, 1177927.3.2972_17.peg, 1177927.3.2973_17.peg, 1177927.3.2067_21.peg, 1177927.3.2959_22.peg, 1177927.3.2960_22.peg, 1177927.3.4419_21.peg, PGS1_00085, PGS1_00782, 1177927.3.4594.peg, 1177927.3.3493_8.peg, 1177927.3.172.peg

Subsystem: Lysine metabolism